Path2Models BMID000000140733: Taurine and hypotaurine metabolism
Organism: Helicobacter pylori (strain ATCC 700392 / 26695)
5 reactions and 6 genes.
The model assigns no subsystems; reactions are grouped by the KEGG pathway of their KEGG reaction, so a group may be only a fragment of its pathway. Arrows are two-way because the pipeline did not curate directions.

- H2O + L-alanine zwitterion + NAD(+) ⇌ H(+) + NADH(2-) + NH4(+) + pyruvate in the intracellular. L-Alanine:NAD+ oxidoreductase (deaminating) (EC 1.4.1.1), encoded by HP1398. KEGG R00396.
- H2O + NAD(+) + L-glutamate ⇌ H(+) + NADH(2-) + NH4(+) + 2-oxoglutarate in the intracellular. L-glutamate:NAD+ oxidoreductase (deaminating) (EC 1.4.1.2, 1.4.1.3, 1.4.1.4), encoded by HP0380 or HP0672. KEGG R00243.
- CoA + acetyl phosphate(2-) ⇌ acetyl-CoA(4-) + phosphate in the intracellular. acetyl-CoA:phosphate acetyltransferase (EC 2.3.1.8), encoded by HP0905. KEGG R00230.
- taurine + (5-L-Glutamyl)-peptide ⇌ a peptide + 5-Glutamyl-taurine in the intracellular. (5-L-glutamyl)-peptide:taurine 5-glutamyltransferase (EC 2.3.2.2), encoded by HP1118. KEGG R01687.
- acetyl phosphate(2-) + ADP ⇌ acetate + ATP in the intracellular. ATP:acetate phosphotransferase (EC 2.7.2.1, 2.7.2.15), encoded by HP0903m. KEGG R00315.